MGYG000313261.gff (ParkinsonLab/ChickenGIT_modeling): butanol and isobutanol biosynthesis (engineered)
Organism: an organism or community that the file does not name
17 reactions and 1 gene.

1. Ethanol:NAD+ oxidoreductase, EC 1.1.1.1
   NAD + Ethanol ⇌ H+ + NADH + Acetaldehyde  (cytosol)
   Genes: MGYG000313261_28_13721_12576
   KEGG R00754; MetaNetX MNXR95725

2. Glycerol:NAD+ oxidoreductase, EC 1.1.1.1
   NAD + Glycerol ⇌ H+ + NADH + D-Glyceraldehyde  (cytosol)
   Genes: MGYG000313261_28_13721_12576
   KEGG R01036; MetaNetX MNXR95709

3. Retinol:NAD+ oxidoreductase, EC 1.1.1.1
   NAD + Retinol ⇌ H+ + NADH + Retinal  (cytosol)
   Genes: MGYG000313261_28_13721_12576
   KEGG R02124; MetaNetX MNXR103439

4. Propane-1,3-diol:NAD+ 1-oxidoreductase, EC 1.1.1.1
   H+ + NADH + Propanal ⇌ NAD + Optal  (cytosol)
   Genes: MGYG000313261_28_13721_12576
   KEGG R02377; MetaNetX MNXR95727

5. Phenylethylalcohol:NAD+ oxidoreductase, EC 1.1.1.1
   NAD + 2-phenylethanol ⇌ H+ + NADH + alpha-Tolualdehyde  (cytosol)
   Genes: MGYG000313261_28_13721_12576
   KEGG R02611; MetaNetX MNXR95722

6. 4-Hydroxyphenylethanol:NAD+ oxidoreductase, EC 1.1.1.1
   NAD + Tyrosol ⇌ H+ + NADH + 4-Hydroxyphenylacetaldehyde  (cytosol)
   Genes: MGYG000313261_28_13721_12576
   KEGG R04304; MetaNetX MNXR108795

7. rxn03282, EC 1.1.1.1
   NAD + 5beta-Cholestane-3alpha,7alpha,26-triol ⇌ H+ + NADH + 3alpha,7alpha-Dihydroxy-5beta-cholestan-26-al  (cytosol)
   Genes: MGYG000313261_28_13721_12576
   KEGG R04805; MetaNetX MNXR109129

8. 3,4-Dihydroxyphenylethyleneglycol:NAD+ oxidoreductase, EC 1.1.1.1
   NAD + 3,4-Dihydroxyphenylethyleneglycol ⇌ H+ + NADH + 3,4-Dihydroxymandelaldehyde  (cytosol)
   Genes: MGYG000313261_28_13721_12576
   KEGG R04880; MetaNetX MNXR94833

9. 3-Methylbutanol:NAD(P) oxidoreductase, EC 1.1.1.1
   NAD + Isoamyl alcohol ⇌ H+ + NADH + 3-Methylbutanal  (cytosol)
   Genes: MGYG000313261_28_13721_12576
   MetaNetX MNXR95720

10. 1-hydroxymethylnaphthalene:NAD+ oxidoreductase, EC 1.1.1.1
   NAD + 1-Naphthalenemethanol ⇌ H+ + NADH + 1-Naphthaldehyde  (cytosol)
   Genes: MGYG000313261_28_13721_12576
   KEGG R06917; MetaNetX MNXR110642

11. (2-naphthyl)methanol:NAD+ oxidoreductase, EC 1.1.1.1
   NAD + (2-Naphthyl)methanol ⇌ H+ + NADH + 2-Naphthaldehyde  (cytosol)
   Genes: MGYG000313261_28_13721_12576
   KEGG R06927; MetaNetX MNXR110652

12. Trichloroethanol:NAD+ oxidoreductase, EC 1.1.1.1
   H+ + NADH + Chloral hydrate → H2O + NAD + Trichloroethanol  (cytosol)
   Genes: MGYG000313261_28_13721_12576
   KEGG R07105; MetaNetX MNXR110813

13. alcophosphamide:NAD+ oxidoreductase, EC 1.1.1.1
   H+ + NADH + Aldophosphamide ⇌ NAD + Alcophosphamide  (cytosol)
   Genes: MGYG000313261_28_13721_12576
   KEGG R08281; MetaNetX MNXR111836

14. 2-phenyl-1,3-propanediol monocarbamate:NAD+ oxidoreductase, EC 1.1.1.1
   NAD + 2-Phenyl-1,3-propanediol monocarbamate ⇌ H+ + NADH + 3-Carbamoyl-2-phenylpropionaldehyde  (cytosol)
   Genes: MGYG000313261_28_13721_12576
   KEGG R08306; MetaNetX MNXR111858

15. 4-hydroxy-5-phenyltetrahydro-1,3-oxazin-2-one:NAD+ oxidoreductase, EC 1.1.1.1
   NAD + 4-Hydroxy-5-phenyltetrahydro-1,3-oxazin-2-one ⇌ H+ + NADH + 5-Phenyl-1,3-oxazinane-2,4-dione  (cytosol)
   Genes: MGYG000313261_28_13721_12576
   KEGG R08310; MetaNetX MNXR111862

16. trans-3-Chloro-2-propene-1-ol:NAD+ oxidoreductase, EC 1.1.1.1
   NAD + trans-3-Chloro-2-propene-1-ol ⇌ H+ + NADH + 3-Chloroallyl aldehyde  (cytosol)
   Genes: MGYG000313261_28_13721_12576
   KEGG R05233; MetaNetX MNXR109409

17. cis-3-Chloro-2-propene-1-ol:NAD+ oxidoreductase, EC 1.1.1.1
   NAD + cis-3-Chloro-2-propene-1-ol ⇌ H+ + NADH + cis-3-Chloroallyl aldehyde  (cytosol)
   Genes: MGYG000313261_28_13721_12576
   KEGG R05234; MetaNetX MNXR109410